One subsystem of 40520.94 (emmamglass/ProbioticsAndWomensHealth), a genome-scale metabolic model of Blautia obeum: 9 reactions and 16 genes.
The model file names no subsystems; reactions are grouped by the subsystem or pathway that their identifiers have in BiGG, VMH, KEGG or MetaCyc, so a group may be only a fragment of its pathway.
The model names genes by KEGG entries, such as rob:CK5_24870. These are probably homologs, not this organism's own genes.

- Propionate + ATP ⇌ Propionyl phosphate + ADP in the cytosol. ATP:propanoate phosphotransferase (EC 2.7.2.1, 2.7.2.15), encoded by rob:CK5_24870.
- Phosphate + Propionyl-CoA ⇌ CoA + Propionyl phosphate in the cytosol. PTAALT-RXN (EC 2.3.1.-, 2.3.1.222, 2.3.1.8), encoded by rob:CK5_24860 or rtg:NCTC13098_06494 or blab:EYS05_10235.
- (2S)-propane-1,2-diol → Propanal + H2O in the cytosol. Propane-1,2-Diol Hydro-Lyase (EC 4.2.1.28), encoded by rgn:RGna_06690 or rgn:RGna_06685 or paus:NCTC13651_01479.
- NADH + H+ + Propanal ⇌ Optal + NAD in the cytosol. Propane-1,3-diol:NAD+ 1-oxidoreductase (EC 1.1.1.1, 1.1.1.202), encoded by rob:CK5_18350 or yel:LC20_02023.
- 1,2-Propanediol + NAD ⇌ L-Lactaldehyde + NADH + H+ in the cytosol. Propane-1,2-diol:NAD+ oxidoreductase (EC 1.1.1.77), encoded by rob:CK5_32750.
- 2-Hydroxybutyrate + NAD ⇌ NADH + H+ + 2-Oxobutyrate in the cytosol. 2-Hydroxybutyrate:NAD+ oxidoreductase (EC 1.1.1.27), encoded by rto:RTO_28190.
- CoA + 2-Oxobutyrate ⇌ Propionyl-CoA + Formate in the cytosol. 2-Oxobutanoate formate lyase (EC 2.3.1.-, 2.3.1.54), encoded by rob:CK5_18210 or rob:CK5_36590 or cno:NT01CX_1220.
- Lactoyl-CoA + Propionate ⇌ Propionyl-CoA + L-Lactate in the cytosol. Lactoyl-Coa:Propanoate Coa-Transferase (EC 2.8.3.-, 2.8.3.1), encoded by rob:CK5_21710.
- Glycerone-phosphate → Phosphate + 2-Oxopropanal in the cytosol. Glycerone-Phosphate Phosphate-Lyase (Methylglyoxal-Forming) (EC 4.2.3.3), encoded by rob:CK5_26200.

Genes: rob:CK5_24870, rgn:RGna_06690, rgn:RGna_06685, paus:NCTC13651_01479, rob:CK5_32750, rob:CK5_18210, rob:CK5_36590, cno:NT01CX_1220, rob:CK5_24860, rtg:NCTC13098_06494, blab:EYS05_10235, rto:RTO_28190, rob:CK5_21710, rob:CK5_26200, rob:CK5_18350, yel:LC20_02023

Subsystem: Propanoate metabolism